Pathway: Fatty acid biosynthesis - Dickeya fangzhongdai ND14b
KEGG pathway ced00061
Organism: Dickeya fangzhongdai ND14b (Prokaryotes > Bacteria > Enterobacteria > Dickeya)
Projected from a reference pathway through KEGG orthologs, so not all of it need apply to this organism.
Class: Metabolism > Lipid metabolism

Fatty acid biosynthesis, elongation (module M00083, complete in this genome):
1. Acetyl-[acyl-carrier protein] + Malonyl-[acyl-carrier protein] => Acetoacetyl-[acp]. Acetyl-[acyl-carrier protein] + Malonyl-[acyl-carrier protein] <=> Acetoacetyl-[acp] + CO2 + Acyl-carrier protein (R04355, EC 2.3.1.179, 2.3.1.41). Catalysed by 3-oxoacyl-[acyl-carrier-protein] synthase I: LH89_12485, LH89_19600; 3-oxoacyl-[acyl-carrier-protein] synthase II: LH89_12470, LH89_21130.
2. Acetoacetyl-[acp] <=> (3R)-3-Hydroxybutanoyl-[acyl-carrier protein]. (3R)-3-Hydroxybutanoyl-[acyl-carrier protein] + NADP+ <=> Acetoacetyl-[acp] + NADPH + H+ (R04533, EC 1.1.1.100). Catalysed by 3-oxoacyl-[acyl-carrier protein] reductase: LH89_05045, LH89_05445, fabG (LH89_12475), fabG (LH89_21120).
3. (3R)-3-Hydroxybutanoyl-[acyl-carrier protein] <=> But-2-enoyl-[acyl-carrier protein]. (3R)-3-Hydroxybutanoyl-[acyl-carrier protein] <=> But-2-enoyl-[acyl-carrier protein] + H2O (R04428, EC 4.2.1.59). Catalysed by 3-hydroxyacyl-[acyl-carrier protein] dehydratase / trans-2-decenoyl-[acyl-carrier protein] isomerase: LH89_20985; 3-hydroxyacyl-[acyl-carrier-protein] dehydratase: LH89_07225.
4. But-2-enoyl-[acyl-carrier protein] <=> Butyryl-[acp]. Butyryl-[acp] + NAD+ <=> But-2-enoyl-[acyl-carrier protein] + NADH + H+ (R04429, EC 1.3.1.9). Catalysed by enoyl-[acyl-carrier protein] reductase I: LH89_21885; enoyl-[acyl-carrier protein] reductase / trans-2-enoyl-CoA reductase (NAD+): LH89_18705. Alternatively: Butyryl-[acp] + NADP+ <=> But-2-enoyl-[acyl-carrier protein] + NADPH + H+ (R04430, EC 1.3.1.10). Catalysed by enoyl-[acyl-carrier protein] reductase I: LH89_21885.
5. Butyryl-[acp] + Malonyl-[acyl-carrier protein] => 3-Oxohexanoyl-[acp]. Butyryl-[acp] + Malonyl-[acyl-carrier protein] <=> 3-Oxohexanoyl-[acp] + CO2 + Acyl-carrier protein (R04952, EC 2.3.1.179, 2.3.1.41). Catalysed by 3-oxoacyl-[acyl-carrier-protein] synthase I: LH89_12485, LH89_19600; 3-oxoacyl-[acyl-carrier-protein] synthase II: LH89_12470, LH89_21130.
6. 3-Oxohexanoyl-[acp] <=> (3R)-3-Hydroxyhexanoyl-[acyl-carrier protein]. (3R)-3-Hydroxyhexanoyl-[acyl-carrier protein] + NADP+ <=> 3-Oxohexanoyl-[acp] + NADPH + H+ (R04953, EC 1.1.1.100). Catalysed by 3-oxoacyl-[acyl-carrier protein] reductase: LH89_05045, LH89_05445, fabG.
7. (3R)-3-Hydroxyhexanoyl-[acyl-carrier protein] <=> trans-Hex-2-enoyl-[acp]. (3R)-3-Hydroxyhexanoyl-[acyl-carrier protein] <=> trans-Hex-2-enoyl-[acp] + H2O (R04954, EC 4.2.1.59). Catalysed by 3-hydroxyacyl-[acyl-carrier protein] dehydratase / trans-2-decenoyl-[acyl-carrier protein] isomerase: LH89_20985; 3-hydroxyacyl-[acyl-carrier-protein] dehydratase: LH89_07225.
8. trans-Hex-2-enoyl-[acp] <=> Hexanoyl-[acp]. Hexanoyl-[acp] + NAD+ <=> trans-Hex-2-enoyl-[acp] + NADH + H+ (R04955, EC 1.3.1.9). Catalysed by enoyl-[acyl-carrier protein] reductase I: LH89_21885; enoyl-[acyl-carrier protein] reductase / trans-2-enoyl-CoA reductase (NAD+): LH89_18705. Alternatively: Hexanoyl-[acp] + NADP+ <=> trans-Hex-2-enoyl-[acp] + NADPH + H+ (R04956, EC 1.3.1.10). Catalysed by enoyl-[acyl-carrier protein] reductase I: LH89_21885.
9. Hexanoyl-[acp] + Malonyl-[acyl-carrier protein] => 3-Oxooctanoyl-[acp]. Hexanoyl-[acp] + Malonyl-[acyl-carrier protein] <=> 3-Oxooctanoyl-[acp] + CO2 + Acyl-carrier protein (R04957, EC 2.3.1.179, 2.3.1.41). Catalysed by 3-oxoacyl-[acyl-carrier-protein] synthase I: LH89_12485, LH89_19600; 3-oxoacyl-[acyl-carrier-protein] synthase II: LH89_12470, LH89_21130.
10. 3-Oxooctanoyl-[acp] <=> (3R)-3-Hydroxyoctanoyl-[acyl-carrier protein]. (3R)-3-Hydroxyoctanoyl-[acyl-carrier protein] + NADP+ <=> 3-Oxooctanoyl-[acp] + NADPH + H+ (R04536, EC 1.1.1.100). Catalysed by 3-oxoacyl-[acyl-carrier protein] reductase: LH89_05045, LH89_05445, fabG.
11. (3R)-3-Hydroxyoctanoyl-[acyl-carrier protein] <=> trans-Oct-2-enoyl-[acp]. (3R)-3-Hydroxyoctanoyl-[acyl-carrier protein] <=> trans-Oct-2-enoyl-[acp] + H2O (R04537, EC 4.2.1.59). Catalysed by 3-hydroxyacyl-[acyl-carrier protein] dehydratase / trans-2-decenoyl-[acyl-carrier protein] isomerase: LH89_20985; 3-hydroxyacyl-[acyl-carrier-protein] dehydratase: LH89_07225.
12. trans-Oct-2-enoyl-[acp] <=> Octanoyl-[acp]. Octanoyl-[acp] + NAD+ <=> trans-Oct-2-enoyl-[acp] + NADH + H+ (R04958, EC 1.3.1.9). Catalysed by enoyl-[acyl-carrier protein] reductase I: LH89_21885; enoyl-[acyl-carrier protein] reductase / trans-2-enoyl-CoA reductase (NAD+): LH89_18705. Alternatively: Octanoyl-[acp] + NADP+ <=> trans-Oct-2-enoyl-[acp] + NADPH + H+ (R04959, EC 1.3.1.10). Catalysed by enoyl-[acyl-carrier protein] reductase I: LH89_21885.
13. Octanoyl-[acp] + Malonyl-[acyl-carrier protein] => 3-Oxodecanoyl-[acp]. Octanoyl-[acp] + Malonyl-[acyl-carrier protein] <=> 3-Oxodecanoyl-[acp] + CO2 + Acyl-carrier protein (R04960, EC 2.3.1.179, 2.3.1.41). Catalysed by 3-oxoacyl-[acyl-carrier-protein] synthase I: LH89_12485, LH89_19600; 3-oxoacyl-[acyl-carrier-protein] synthase II: LH89_12470, LH89_21130.
14. 3-Oxodecanoyl-[acp] <=> (3R)-3-Hydroxydecanoyl-[acyl-carrier protein]. (3R)-3-Hydroxydecanoyl-[acyl-carrier protein] + NADP+ <=> 3-Oxodecanoyl-[acp] + NADPH (R04534, EC 1.1.1.100). Catalysed by 3-oxoacyl-[acyl-carrier protein] reductase: LH89_05045, LH89_05445, fabG.
15. (3R)-3-Hydroxydecanoyl-[acyl-carrier protein] <=> trans-Dec-2-enoyl-[acp]. (3R)-3-Hydroxydecanoyl-[acyl-carrier protein] <=> trans-Dec-2-enoyl-[acp] + H2O (R04535, EC 4.2.1.59). Catalysed by 3-hydroxyacyl-[acyl-carrier protein] dehydratase / trans-2-decenoyl-[acyl-carrier protein] isomerase: LH89_20985; 3-hydroxyacyl-[acyl-carrier-protein] dehydratase: LH89_07225.
16. trans-Dec-2-enoyl-[acp] <=> Decanoyl-[acp]. Decanoyl-[acp] + NAD+ <=> trans-Dec-2-enoyl-[acp] + NADH + H+ (R04961, EC 1.3.1.9). Catalysed by enoyl-[acyl-carrier protein] reductase I: LH89_21885; enoyl-[acyl-carrier protein] reductase / trans-2-enoyl-CoA reductase (NAD+): LH89_18705. Alternatively: Decanoyl-[acp] + NADP+ <=> trans-Dec-2-enoyl-[acp] + NADPH + H+ (R04962, EC 1.3.1.10). Catalysed by enoyl-[acyl-carrier protein] reductase I: LH89_21885.
17. Decanoyl-[acp] + Malonyl-[acyl-carrier protein] => 3-Oxododecanoyl-[acp]. Decanoyl-[acp] + Malonyl-[acyl-carrier protein] <=> 3-Oxododecanoyl-[acp] + CO2 + Acyl-carrier protein (R04963, EC 2.3.1.179, 2.3.1.41). Catalysed by 3-oxoacyl-[acyl-carrier-protein] synthase I: LH89_12485, LH89_19600; 3-oxoacyl-[acyl-carrier-protein] synthase II: LH89_12470, LH89_21130.
18. 3-Oxododecanoyl-[acp] <=> (3R)-3-Hydroxydodecanoyl-[acyl-carrier protein]. (3R)-3-Hydroxydodecanoyl-[acyl-carrier protein] + NADP+ <=> 3-Oxododecanoyl-[acp] + NADPH + H+ (R04964, EC 1.1.1.100). Catalysed by 3-oxoacyl-[acyl-carrier protein] reductase: LH89_05045, LH89_05445, fabG.
19. (3R)-3-Hydroxydodecanoyl-[acyl-carrier protein] <=> trans-Dodec-2-enoyl-[acp]. (3R)-3-Hydroxydodecanoyl-[acyl-carrier protein] <=> trans-Dodec-2-enoyl-[acp] + H2O (R04965, EC 4.2.1.59). Catalysed by 3-hydroxyacyl-[acyl-carrier protein] dehydratase / trans-2-decenoyl-[acyl-carrier protein] isomerase: LH89_20985; 3-hydroxyacyl-[acyl-carrier-protein] dehydratase: LH89_07225.
20. trans-Dodec-2-enoyl-[acp] <=> Dodecanoyl-[acyl-carrier protein]. Dodecanoyl-[acyl-carrier protein] + NAD+ <=> trans-Dodec-2-enoyl-[acp] + NADH + H+ (R04724, EC 1.3.1.9). Catalysed by enoyl-[acyl-carrier protein] reductase I: LH89_21885; enoyl-[acyl-carrier protein] reductase / trans-2-enoyl-CoA reductase (NAD+): LH89_18705. Alternatively: Dodecanoyl-[acyl-carrier protein] + NADP+ <=> trans-Dodec-2-enoyl-[acp] + NADPH + H+ (R04725, EC 1.3.1.10). Catalysed by enoyl-[acyl-carrier protein] reductase I: LH89_21885.
21. Dodecanoyl-[acyl-carrier protein] + Malonyl-[acyl-carrier protein] => 3-Oxotetradecanoyl-[acp]. Dodecanoyl-[acyl-carrier protein] + Malonyl-[acyl-carrier protein] <=> 3-Oxotetradecanoyl-[acp] + CO2 + Acyl-carrier protein (R04726, EC 2.3.1.179, 2.3.1.41). Catalysed by 3-oxoacyl-[acyl-carrier-protein] synthase I: LH89_12485, LH89_19600; 3-oxoacyl-[acyl-carrier-protein] synthase II: LH89_12470, LH89_21130.
22. 3-Oxotetradecanoyl-[acp] <=> (3R)-3-Hydroxytetradecanoyl-[acyl-carrier protein]. (3R)-3-Hydroxytetradecanoyl-[acyl-carrier protein] + NADP+ <=> 3-Oxotetradecanoyl-[acp] + NADPH + H+ (R04566, EC 1.1.1.100). Catalysed by 3-oxoacyl-[acyl-carrier protein] reductase: LH89_05045, LH89_05445, fabG.
23. (3R)-3-Hydroxytetradecanoyl-[acyl-carrier protein] <=> trans-Tetradec-2-enoyl-[acp]. (3R)-3-Hydroxytetradecanoyl-[acyl-carrier protein] <=> trans-Tetradec-2-enoyl-[acp] + H2O (R04568, EC 4.2.1.59). Catalysed by 3-hydroxyacyl-[acyl-carrier protein] dehydratase / trans-2-decenoyl-[acyl-carrier protein] isomerase: LH89_20985; 3-hydroxyacyl-[acyl-carrier-protein] dehydratase: LH89_07225.
24. trans-Tetradec-2-enoyl-[acp] <=> Tetradecanoyl-[acp]. Tetradecanoyl-[acp] + NAD+ <=> trans-Tetradec-2-enoyl-[acp] + NADH + H+ (R04966, EC 1.3.1.9). Catalysed by enoyl-[acyl-carrier protein] reductase I: LH89_21885; enoyl-[acyl-carrier protein] reductase / trans-2-enoyl-CoA reductase (NAD+): LH89_18705. Alternatively: Tetradecanoyl-[acp] + NADP+ <=> trans-Tetradec-2-enoyl-[acp] + NADPH + H+ (R04967, EC 1.3.1.10). Catalysed by enoyl-[acyl-carrier protein] reductase I: LH89_21885.
25. Tetradecanoyl-[acp] + Malonyl-[acyl-carrier protein] => 3-Oxohexadecanoyl-[acp]. Tetradecanoyl-[acp] + Malonyl-[acyl-carrier protein] <=> 3-Oxohexadecanoyl-[acp] + CO2 + Acyl-carrier protein (R04968, EC 2.3.1.179, 2.3.1.41). Catalysed by 3-oxoacyl-[acyl-carrier-protein] synthase I: LH89_12485, LH89_19600; 3-oxoacyl-[acyl-carrier-protein] synthase II: LH89_12470, LH89_21130.
26. 3-Oxohexadecanoyl-[acp] <=> (3R)-3-Hydroxypalmitoyl-[acyl-carrier protein]. (3R)-3-Hydroxypalmitoyl-[acyl-carrier protein] + NADP+ <=> 3-Oxohexadecanoyl-[acp] + NADPH + H+ (R04543, EC 1.1.1.100). Catalysed by 3-oxoacyl-[acyl-carrier protein] reductase: LH89_05045, LH89_05445, fabG.
27. (3R)-3-Hydroxypalmitoyl-[acyl-carrier protein] <=> trans-Hexadec-2-enoyl-[acp]. (3R)-3-Hydroxypalmitoyl-[acyl-carrier protein] <=> trans-Hexadec-2-enoyl-[acp] + H2O (R04544, EC 4.2.1.59). Catalysed by 3-hydroxyacyl-[acyl-carrier protein] dehydratase / trans-2-decenoyl-[acyl-carrier protein] isomerase: LH89_20985; 3-hydroxyacyl-[acyl-carrier-protein] dehydratase: LH89_07225.
28. trans-Hexadec-2-enoyl-[acp] <=> Hexadecanoyl-[acp]. Hexadecanoyl-[acp] + NAD+ <=> trans-Hexadec-2-enoyl-[acp] + NADH + H+ (R04969, EC 1.3.1.9). Catalysed by enoyl-[acyl-carrier protein] reductase I: LH89_21885; enoyl-[acyl-carrier protein] reductase / trans-2-enoyl-CoA reductase (NAD+): LH89_18705. Alternatively: Hexadecanoyl-[acp] + NADP+ <=> trans-Hexadec-2-enoyl-[acp] + NADPH + H+ (R04970, EC 1.3.1.10). Catalysed by enoyl-[acyl-carrier protein] reductase I: LH89_21885.

Fatty acid biosynthesis, initiation (module M00082, complete in this genome):
1. Acetyl-CoA <=> Malonyl-CoA. ATP + Acetyl-CoA + HCO3- <=> ADP + Orthophosphate + Malonyl-CoA (R00742, EC 6.4.1.2). Catalysed by acetyl-CoA carboxylase, biotin carboxylase subunit: LH89_03490, LH89_10820; acetyl-CoA carboxylase carboxyl transferase subunit alpha: LH89_07200; acetyl-CoA carboxylase carboxyl transferase subunit beta: LH89_19655; acetyl-CoA carboxylase biotin carboxyl carrier protein: LH89_03495, LH89_10815.
2. Malonyl-CoA => Malonyl-[acyl-carrier protein]. Malonyl-CoA + Acyl-carrier protein <=> CoA + Malonyl-[acyl-carrier protein] (R01626, EC 2.3.1.39). Catalysed by [acyl-carrier-protein] S-malonyltransferase: LH89_21115.
3. From the substrate of step 1: Acetyl-CoA => Acetyl-[acyl-carrier protein]. Reaction R01624. No gene is listed for this step.
4. Acetyl-[acyl-carrier protein] + Malonyl-[acyl-carrier protein] => Acetoacetyl-[acp]. Reaction R04355 (LH89_12485, LH89_19600, LH89_12470, LH89_21130), as in step 1 of module M00083.
  Alternative to steps 3-4: Acetyl-CoA + Malonyl-[acyl-carrier protein] => Acetoacetyl-[acp]. Acetyl-CoA + Malonyl-[acyl-carrier protein] <=> Acetoacetyl-[acp] + CoA + CO2 (R10707, EC 2.3.1.180). Catalysed by 3-oxoacyl-[acyl-carrier-protein] synthase III: LH89_03135, LH89_11730, LH89_11745, LH89_21110.

Further reactions:
  Hexadecanoic acid => Palmitoyl-CoA. ATP + Hexadecanoic acid + CoA <=> AMP + Palmitoyl-CoA + Diphosphate (R01280, EC 6.2.1.3). Catalysed by long-chain-fatty-acid---CoA ligase: LH89_00960, LH89_15995.
  Acyl-[acyl-carrier protein] + Malonyl-[acyl-carrier protein] => 3-Oxoacyl-[acyl-carrier protein]. Acyl-[acyl-carrier protein] + Malonyl-[acyl-carrier protein] <=> 3-Oxoacyl-[acyl-carrier protein] + CO2 + Acyl-carrier protein (R02768, EC 2.3.1.179, 2.3.1.41). Catalysed by 3-oxoacyl-[acyl-carrier-protein] synthase I: LH89_12485, LH89_19600; 3-oxoacyl-[acyl-carrier-protein] synthase II: LH89_12470, LH89_21130.
  3-Oxoacyl-[acyl-carrier protein] <=> (3R)-3-Hydroxyacyl-[acyl-carrier protein]. (3R)-3-Hydroxyacyl-[acyl-carrier protein] + NADP+ <=> 3-Oxoacyl-[acyl-carrier protein] + NADPH + H+ (R02767, EC 1.1.1.100). Catalysed by 3-oxoacyl-[acyl-carrier protein] reductase: LH89_05045, LH89_05445, fabG.
  (3R)-3-Hydroxyacyl-[acyl-carrier protein] <=> trans-2,3-Dehydroacyl-[acyl-carrier protein]. (3R)-3-Hydroxyacyl-[acyl-carrier protein] <=> trans-2,3-Dehydroacyl-[acyl-carrier protein] + H2O (R10208, EC 4.2.1.59). Catalysed by 3-hydroxyacyl-[acyl-carrier protein] dehydratase / trans-2-decenoyl-[acyl-carrier protein] isomerase: LH89_20985; 3-hydroxyacyl-[acyl-carrier-protein] dehydratase: LH89_07225.
  trans-2,3-Dehydroacyl-[acyl-carrier protein] <=> Acyl-[acyl-carrier protein]. Acyl-[acyl-carrier protein] + NAD+ <=> trans-2,3-Dehydroacyl-[acyl-carrier protein] + NADH + H+ (R01403, EC 1.3.1.9). Catalysed by enoyl-[acyl-carrier protein] reductase I: LH89_21885; enoyl-[acyl-carrier protein] reductase / trans-2-enoyl-CoA reductase (NAD+): LH89_18705.
  trans-2,3-Dehydroacyl-[acyl-carrier protein] <=> Acyl-[acyl-carrier protein]. Acyl-[acyl-carrier protein] + NADP+ <=> trans-2,3-Dehydroacyl-[acyl-carrier protein] + NADPH + H+ (R01404, EC 1.3.1.10). Catalysed by enoyl-[acyl-carrier protein] reductase I: LH89_21885.
  Hexadecanoyl-[acp] + Malonyl-[acyl-carrier protein] => 3-Oxostearoyl-[acp]. Hexadecanoyl-[acp] + Malonyl-[acyl-carrier protein] <=> 3-Oxostearoyl-[acp] + Acyl-carrier protein + CO2 (R07762, EC 2.3.1.179, 2.3.1.41). Catalysed by 3-oxoacyl-[acyl-carrier-protein] synthase I: LH89_12485, LH89_19600; 3-oxoacyl-[acyl-carrier-protein] synthase II: LH89_12470, LH89_21130.
  3-Oxostearoyl-[acp] <=> (3R)-3-Hydroxyoctadecanoyl-[acyl-carrier protein]. 3-Oxostearoyl-[acp] + NADPH + H+ <=> (3R)-3-Hydroxyoctadecanoyl-[acyl-carrier protein] + NADP+ (R07763, EC 1.1.1.100). Catalysed by 3-oxoacyl-[acyl-carrier protein] reductase: LH89_05045, LH89_05445, fabG.
  (3R)-3-Hydroxyoctadecanoyl-[acyl-carrier protein] <=> (2E)-Octadecenoyl-[acp]. (3R)-3-Hydroxyoctadecanoyl-[acyl-carrier protein] <=> (2E)-Octadecenoyl-[acp] + H2O (R07764, EC 2.3.1.-, 4.2.1.-). Catalysed by 3-hydroxyacyl-[acyl-carrier-protein] dehydratase: LH89_07225.
  (2E)-Octadecenoyl-[acp] <=> Octadecanoyl-[acyl-carrier protein]. (2E)-Octadecenoyl-[acp] + NADH + H+ <=> Octadecanoyl-[acyl-carrier protein] + NAD+ (R07765, EC 1.3.1.9). Catalysed by enoyl-[acyl-carrier protein] reductase I: LH89_21885.
  trans-Dec-2-enoyl-[acp] <=> cis-Dec-3-enoyl-[acp] (R07639, EC 5.3.3.14). Catalysed by 3-hydroxyacyl-[acyl-carrier protein] dehydratase / trans-2-decenoyl-[acyl-carrier protein] isomerase: LH89_20985.
  Long-chain fatty acid => Long-chain acyl-CoA. ATP + Long-chain fatty acid + CoA <=> AMP + Diphosphate + Long-chain acyl-CoA (R00390, EC 6.2.1.3). Catalysed by long-chain-fatty-acid---CoA ligase: LH89_00960, LH89_15995.

Other genes on the map:
  LH89_12530: acyl carrier protein [K02078]
  LH89_12535: acyl carrier protein [K02078]
  LH89_21125: acyl carrier protein [K02078]
  LH89_21595: acyl carrier protein [K02078]

Compounds on the reference map, across all species:
Acetyl-CoA; Malonyl-CoA; Palmitoyl-CoA; Acyl-[acyl-carrier protein]; Acyl-carrier protein; Hexadecanoic acid; Malonate; Long-chain fatty acid; 3-Oxoacyl-[acyl-carrier protein]; trans-2,3-Dehydroacyl-[acyl-carrier protein]; (9Z)-Octadecenoic acid; Oleoyl-[acyl-carrier protein]; Malonyl-[acyl-carrier protein]; (3R)-3-Hydroxyacyl-[acyl-carrier protein]; Octadecanoic acid; Decanoic acid; Dodecanoic acid; Long-chain acyl-CoA; Acetyl-[acyl-carrier protein]; Octadecanoyl-[acyl-carrier protein]; cis-Dec-3-enoyl-[acp]; But-2-enoyl-[acyl-carrier protein]; (3R)-3-Hydroxybutanoyl-[acyl-carrier protein]; (3R)-3-Hydroxydecanoyl-[acyl-carrier protein]; (3R)-3-Hydroxyoctanoyl-[acyl-carrier protein]; (3R)-3-Hydroxypalmitoyl-[acyl-carrier protein]; (3R)-3-Hydroxytetradecanoyl-[acyl-carrier protein]; Dodecanoyl-[acyl-carrier protein]; Acetoacetyl-[acp]; Butyryl-[acp]; 3-Oxohexanoyl-[acp]; (3R)-3-Hydroxyhexanoyl-[acyl-carrier protein]; trans-Hex-2-enoyl-[acp]; Hexanoyl-[acp]; 3-Oxooctanoyl-[acp]; trans-Oct-2-enoyl-[acp]; Octanoyl-[acp]; 3-Oxodecanoyl-[acp]; trans-Dec-2-enoyl-[acp]; Decanoyl-[acp]; 3-Oxododecanoyl-[acp]; (3R)-3-Hydroxydodecanoyl-[acyl-carrier protein]; trans-Dodec-2-enoyl-[acp]; 3-Oxotetradecanoyl-[acp]; trans-Tetradec-2-enoyl-[acp]; Tetradecanoyl-[acp]; 3-Oxohexadecanoyl-[acp]; trans-Hexadec-2-enoyl-[acp]; Hexadecanoyl-[acp]; Octanoic acid; Tetradecanoic acid; (9Z)-Hexadecenoic acid; 3-Oxostearoyl-[acp]; (3R)-3-Hydroxyoctadecanoyl-[acyl-carrier protein]; (2E)-Octadecenoyl-[acp]; Hexadecenoyl-[acyl-carrier protein]; Long-chain acyl-[acyl-carrier protein]; n-7 Unsaturated acyl-[acyl-carrier protein]

Modules complete in this genome:
  beta-Oxidation, acyl-CoA synthesis (M00086)
  Fatty acid biosynthesis, initiation (M00082)
  Fatty acid biosynthesis, elongation (M00083)

Related pathways:
  Citrate cycle (TCA cycle); Fatty acid degradation; beta-Alanine metabolism; Glycerolipid metabolism; Glycerophospholipid metabolism; Pyruvate metabolism; Lipoic acid metabolism
